One subsystem of SRR9221938.asm1 (Gibbons-Lab/2021_microbiome_course_data), a genome-scale metabolic model of an organism or community that the file does not name: 8 reactions and 2 genes.
The model file names no subsystems; reactions are grouped by the subsystem or pathway that their identifiers have in BiGG, VMH, KEGG or MetaCyc, so a group may be only a fragment of its pathway.

- 2-C-methyl-D-erythritol 2,4-cyclodiphosphate + 2 Reduced ferredoxin → 2 Oxidized ferredoxin + H2O + Hmbpp c in the cytosol. HMEDS, encoded by k141_99_21.
- 2 H+ + Hmbpp c + NADH → H2O + Isopentenyl diphosphate + NAD+ in the cytosol. HMEDR, no gene assigned.
- Farnesyl diphosphate + 7 Isopentenyl diphosphate → (E,E,E,E,E,E,E,Z,Z) Decaprenyl diphosphate + 7 Diphosphate in the cytosol. DCPDPS, no gene assigned.
- (E,E,E,E,E,E,E,Z,Z) Decaprenyl diphosphate + Isopentenyl diphosphate + H+ → Diphosphate + Undecaprenyl diphosphate in the cytosol. UDPDPS2, encoded by k141_99_25.
- Farnesyl diphosphate + 7 Isopentenyl diphosphate → All trans Decaprenyl diphosphate + 7 Diphosphate in the cytosol. Decaprenyl synthase (EC 2.5.1.91), encoded by k141_99_25.
- All trans Decaprenyl diphosphate + Isopentenyl diphosphate + H+ → Diphosphate + Undecaprenyl diphosphate in the cytosol. Undecaprenyl-diphosphate synthase, encoded by k141_99_25.
- Geranylgeranyl diphosphate + 7 Isopentenyl diphosphate + H+ → 7 Diphosphate + Undecaprenyl diphosphate in the cytosol. IPDPUDCT, encoded by k141_99_25.
- 2-C-methyl-D-erythritol 2,4-cyclodiphosphate + H+ → 1-hydroxy-2-methyl-2-(E)-butenyl 4-diphosphate + H2O in the cytosol. 2C-methyl-D-erythritol 2,4 cyclodiphosphate dehydratase, encoded by k141_99_21.

Subsystem: Polyprenyl Metabolism